EMBL GEMs Leuconostoc mesenteroides subsp mesenteroides ATCC 8293: Nucleotide Salvage Pathway
Organism: Leuconostoc mesenteroides subsp mesenteroides ATCC 8293
53 reactions and 33 genes.
The model file names no subsystems; reactions are grouped by the subsystem or pathway that their identifiers have in BiGG, VMH, KEGG or MetaCyc, so a group may be only a fragment of its pathway.

reaction | equation | compartment | EC | gene rule | PMID
ADA: Adenosine deaminase | Adenosine + H+ + H2O => Inosine + Ammonium | cytosol | 3.5.4.4 | WP_011679585.1 | -
INSH: Inosine hydrolase | H2O + Inosine => Hypoxanthine + D-Ribose | cytosol | 3.2.2.8 | WP_011679180.1 or WP_011679215.1 | -
HXPRT: Hypoxanthine phosphoribosyltransferase (Hypoxanthine) | Hypoxanthine + 5-Phospho-alpha-D-ribose 1-diphosphate => IMP + Diphosphate | cytosol | 2.4.2.8 | WP_010277907.1 | -
ADD: Adenine deaminase | Adenine + H+ + H2O => Hypoxanthine + Ammonium | cytosol | 3.5.4.2 | WP_011679481.1 | -
ADK1: Adenylate kinase | AMP + ATP <=> 2 ADP | cytosol | 2.7.4.3 | WP_002816016.1 | -
ADK3: Adentylate kinase (GTP) | AMP + GTP <=> ADP + GDP | cytosol | 2.7.4.4 | WP_002816016.1 | -
ADNK1: Adenosine kinase | Adenosine + ATP => ADP + AMP + H+ | cytosol | 2.7.1.74 | WP_002816016.1 or WP_004164424.1 | -
ADPT: Adenine phosphoribosyltransferase | Adenine + 5-Phospho-alpha-D-ribose 1-diphosphate => AMP + Diphosphate | cytosol | 2.4.2.8 | WP_011680153.1 or WP_011680260.1 | -
ATPHs: ATP amine hydrolysis (spontaneous) | ATP + H+ + H2O => ITP + Ammonium | cytosol | 3.5.4.18 | none (spontaneous) | -
ADK4: Adentylate kinase (ITP) | AMP + ITP <=> ADP + IDP | cytosol | - | WP_002816016.1 | -
NTP10: Nucleoside-triphosphatase (ITP) | H2O + ITP => H+ + IDP + Phosphate | cytosol | 3.6.1.5 | WP_011680182.1 | -
NTPP9: Nucleoside triphosphate pyrophosphorylase (itp) | H2O + ITP => H+ + IMP + Diphosphate | cytosol | 3.6.1.8 | WP_011679425.1 | -
CSND: Cytosine deaminase | Cytosine + H+ + H2O => Ammonium + Uracil | cytosol | 3.5.4.1 | WP_011679166.1 | -
UPPRT: Uracil phosphoribosyltransferase | 5-Phospho-alpha-D-ribose 1-diphosphate + Uracil => Diphosphate + UMP | cytosol | 2.4.2.9 | WP_002815112.1 or WP_011680067.1 | -
UMPK: UMP kinase | ATP + UMP <=> ADP + UDP | cytosol | 2.7.4.4 | WP_011679926.1 or WP_011680009.1 | -
CYTD: Cytidine deaminase | Cytidine + H+ + H2O => Ammonium + Uridine | cytosol | 3.5.4.5 | WP_011679291.1 | -
CYTK1: Cytidylate kinase (CMP) | ATP + CMP <=> ADP + CDP | cytosol | 2.7.4.25 | WP_011680009.1 | -
NDPK3: Nucleoside-diphosphate kinase (ATP:CDP) | ATP + CDP <=> ADP + CTP | cytosol | 2.7.4.6 | WP_010290736.1 | -
NTP5: Nucleoside-triphosphatase (CTP) | CTP + H2O => CDP + H+ + Phosphate | cytosol | 3.6.1.5 | WP_011680182.1 | -
RNDR3: Ribonucleoside-diphosphate reductase (CDP) | CDP + Reduced thioredoxin => DCDP + H2O + Oxidized thioredoxin | cytosol | 1.17.4.1 | WP_010290839.1 and WP_011679158.1 | -
CYTK2: Cytidylate kinase (dCMP) | ATP + DCMP <=> ADP + DCDP | cytosol | 2.7.4.25 | WP_011680009.1 | -
NDPK7: Nucleoside-diphosphate kinase (ATP:dCDP) | ATP + DCDP <=> ADP + DCTP | cytosol | 2.7.4.6 | WP_010290736.1 | -
RNTR3: Ribonucleoside triphosphate reductase  CTP | CTP + Reduced thioredoxin => DCTP + H2O + Oxidized thioredoxin | cytosol | 1.17.4.2 | WP_002815833.1 or WP_011680205.1 | -
DADK: Deoxyadenylate kinase | ATP + DAMP <=> ADP + DADP | cytosol | 2.7.4.3 | WP_002816016.1 or WP_011679543.1 | -
NDPK8: Nucleoside-diphosphate kinase (ATP:dADP) | ATP + DADP <=> ADP + DATP | cytosol | 2.7.4.6 | WP_010290736.1 | -
DCYTD: Deoxycytidine deaminase | Deoxycytidine + H+ + H2O => Deoxyuridine + Ammonium | cytosol | 3.5.4.5 | WP_011679291.1 | -
DURIK1: Deoxyuridine kinase (ATP:Deoxyuridine) | ATP + Deoxyuridine => ADP + DUMP + H+ | cytosol | 2.7.1.21 | WP_025268476.1 | -
TMDS: Thymidylate synthase | DUMP + 5,10-Methylenetetrahydrofolate => 7,8-Dihydrofolate + DTMP | cytosol | 2.1.1.45 | WP_011679304.1 or WP_011680138.1 | -
DTMPK: DTMP kinase | ATP + DTMP <=> ADP + DTDP | cytosol | 2.7.4.9 | WP_002815927.1 | -
NDPK4: Nucleoside-diphosphate kinase (ATP:dTDP) | ATP + DTDP <=> ADP + DTTP | cytosol | 2.7.4.6 | WP_010290736.1 | -
URIDK2r: Uridylate kinase (dUMP) | ATP + DUMP <=> ADP + DUDP | cytosol | 2.7.4.9 | WP_002815927.1 or WP_011679926.1 or WP_011680009.1 | -
NDPK6: Nucleoside-diphosphate kinase (ATP:dUDP) | ATP + DUDP <=> ADP + DUTP | cytosol | 2.7.4.6 | WP_010290736.1 | -
DUTPDP: DUTP diphosphatase | DUTP + H2O => DUMP + H+ + Diphosphate | cytosol | 3.6.1.23 | WP_011679115.1 | -
GTPHs: GTP amine hydrolysis (spontaneous) | GTP + H+ + H2O => Ammonium + XTP | cytosol | - | none (spontaneous) | -
NTPP11: Nucleoside triphosphate pyrophosphorylase (xtp) | H2O + XTP => H+ + Diphosphate + Xanthosine 5'-phosphate | cytosol | 3.6.1.66 | WP_011679425.1 | -
NTD10: 5'-nucleotidase (XMP) | H2O + Xanthosine 5'-phosphate => Phosphate + Xanthosine | cytosol | 3.1.3.5 | - | -
XTSNH: Xanthosine hydrolase | H2O + Xanthosine => D-Ribose + Xanthine | cytosol | 3.2.2.1 | WP_011679215.1 | -
XPPT: Xanthine phosphoribosyltransferase | 5-Phospho-alpha-D-ribose 1-diphosphate + Xanthine => Diphosphate + Xanthosine 5'-phosphate | cytosol | 2.4.2.8 | WP_010293912.1 | -
GUAPRT: Guanine phosphoribosyltransferase | Guanine + 5-Phospho-alpha-D-ribose 1-diphosphate => GMP + Diphosphate | cytosol | 2.4.2.8 | WP_010277907.1 or WP_011680153.1 | -
GK1: Guanylate kinase (GMP:ATP) | ATP + GMP <=> ADP + GDP | cytosol | 2.7.4.8 | WP_011680324.1 or WP_011680410.1 | -
NDPK1: Nucleoside-diphosphate kinase (ATP:GDP) | ATP + GDP <=> ADP + GTP | cytosol | 2.7.4.6 | WP_010290736.1 | -
NDPK2: Nucleoside-diphosphate kinase (ATP:UDP) | ATP + UDP <=> ADP + UTP | cytosol | 2.7.4.6 | WP_010290736.1 | -
RNTR4: Ribonucleoside triphosphate reductase  UTP | Reduced thioredoxin + UTP => DUTP + H2O + Oxidized thioredoxin | cytosol | 1.17.4.2 | WP_002815833.1 or WP_011680205.1 | -
NNATr: Nicotinate-nucleotide adenylyltransferase | ATP + H+ + Nicotinate D-ribonucleotide <=> Deamino-NAD+ + Diphosphate | cytosol | 2.7.7.18 | WP_011680342.1 | -
NTP3: Nucleoside-triphosphatase (GTP) | GTP + H2O => GDP + H+ + Phosphate | cytosol | 3.6.5.6 | WP_011680182.1 | -
NTPP2: Nucleoside triphosphate pyrophosphorylase (gtp) | GTP + H2O => GMP + H+ + Diphosphate | cytosol | 3.6.1.8 | WP_010294717.1 | -
RNDR2: Ribonucleoside-diphosphate reductase (GDP) | GDP + Reduced thioredoxin => DGDP + H2O + Oxidized thioredoxin | cytosol | 1.17.4.1 | WP_010290839.1 and WP_011679158.1 | -
DGK1: Deoxyguanylate kinase (dGMP:ATP) | ATP + DGMP <=> ADP + DGDP | cytosol | 2.7.4.8 | WP_011680324.1 or WP_011680410.1 | -
NDPK5: Nucleoside-diphosphate kinase (ATP:dGDP) | ATP + DGDP <=> ADP + DGTP | cytosol | 2.7.4.6 | WP_010290736.1 | -
NTPP1: Nucleoside triphosphate pyrophosphorylase (dgtp) | DGTP + H2O => DGMP + H+ + Diphosphate | cytosol | 3.6.1.19 | WP_010294717.1 | -
RNTR1: Ribonucleoside triphosphate reductase  ATP | ATP + Reduced thioredoxin => DATP + H2O + Oxidized thioredoxin | cytosol | 1.17.4.2 | WP_002815833.1 or WP_011680205.1 | -
RNTR2: Ribonucleoside triphosphate reductase  GTP | GTP + Reduced thioredoxin => DGTP + H2O + Oxidized thioredoxin | cytosol | 1.17.4.2 | WP_002815833.1 or WP_011680205.1 | -
TMDK1: Thymidine kinase (ATP:thymidine) | ATP + Thymidine => ADP + DTMP + H+ | cytosol | 2.7.1.21 | WP_025268476.1 | -

Genes: WP_011679585.1, WP_011679481.1, WP_002816016.1, WP_004164424.1, WP_011680153.1, WP_011680260.1, WP_011679166.1, WP_011679291.1, WP_011680009.1, WP_011679543.1, WP_011680324.1, WP_011680410.1, WP_002815927.1, WP_025268476.1, WP_011679115.1, WP_010277907.1, WP_011679180.1, WP_011679215.1, WP_010290736.1, WP_011680342.1, WP_011680182.1, WP_010294717.1, WP_011679425.1, WP_010290839.1, WP_011679158.1, WP_002815833.1, WP_011680205.1, WP_011679304.1, WP_011680138.1, WP_011679926.1, WP_002815112.1, WP_011680067.1, WP_010293912.1